A KEGG organism pathway
Organism: Brevundimonas mediterranea (Prokaryotes > Bacteria > Alphaproteobacteria > Brevundimonas)
Projected from a reference pathway through KEGG orthologs, so not all of it need apply to this organism.

Reaction sequence 1:
Step 1: ADP => dADP. dADP + Thioredoxin disulfide + H2O <=> Thioredoxin + ADP (R02017, EC 1.17.4.1). Catalysed by ribonucleoside-diphosphate reductase alpha chain: GYM46_01205, GYM46_06690, GYM46_14410; ribonucleoside-diphosphate reductase beta chain: GYM46_06780.
Step 2: dADP <=> dATP. ATP + dADP <=> ADP + dATP (R01137, EC 2.7.4.6). Catalysed by nucleoside-diphosphate kinase: ndk (GYM46_01285).
Step 3: New starting compound: GDP => dGDP. dGDP + Thioredoxin disulfide + H2O <=> GDP + Thioredoxin (R02019, EC 1.17.4.1). Catalysed by ribonucleoside-diphosphate reductase alpha chain: GYM46_01205, GYM46_06690, GYM46_14410; ribonucleoside-diphosphate reductase beta chain: GYM46_06780.
Step 4: dGDP <=> dGTP. ATP + dGDP <=> ADP + dGTP (R01857, EC 2.7.4.6). Catalysed by nucleoside-diphosphate kinase: ndk.
Step 5: New starting compound: CDP => dCDP. dCDP + Thioredoxin disulfide + H2O <=> Thioredoxin + CDP (R02024, EC 1.17.4.1). Catalysed by ribonucleoside-diphosphate reductase alpha chain: GYM46_01205, GYM46_06690, GYM46_14410; ribonucleoside-diphosphate reductase beta chain: GYM46_06780.
Step 6: dCDP <=> dCTP. ATP + dCDP <=> ADP + dCTP (R02326, EC 2.7.4.6). Catalysed by nucleoside-diphosphate kinase: ndk.
Step 7: New starting compound: UDP <=> dUDP. dUDP + Thioredoxin disulfide + H2O <=> Thioredoxin + UDP (R02018, EC 1.17.4.1). Catalysed by ribonucleoside-diphosphate reductase alpha chain: GYM46_01205, GYM46_06690, GYM46_14410; ribonucleoside-diphosphate reductase beta chain: GYM46_06780.
Step 8: dUDP <=> dUTP. ATP + dUDP <=> ADP + dUTP (R02331, EC 2.7.4.6). Catalysed by nucleoside-diphosphate kinase: ndk.

Reaction sequence 2:
Step 1: UDP <=> dUDP. Reaction R02018 (GYM46_01205, GYM46_06690, GYM46_14410, GYM46_06780), as in step 7 of reaction sequence 1.
Step 2: dUDP <=> dUTP. Reaction R02331 (ndk), as in step 8 of reaction sequence 1.
Step 3: dUTP => dUMP. dUTP + H2O <=> dUMP + Diphosphate (R02100, EC 3.6.1.23). Catalysed by dUTP diphosphatase: dut (GYM46_07870).
Step 4: dUMP => dTMP. dUMP + 5,10-Methylenetetrahydrofolate <=> Dihydrofolate + dTMP (R02101, EC 2.1.1.45). Catalysed by thymidylate synthase: GYM46_16200.
Step 5: dTMP => dTDP. ATP + dTMP <=> ADP + dTDP (R02094, EC 2.7.4.9). Catalysed by dTMP kinase: GYM46_16530.
Step 6: dTDP <=> dTTP. ATP + dTDP <=> ADP + dTTP (R02093, EC 2.7.4.6). Catalysed by nucleoside-diphosphate kinase: ndk.

Reaction sequence 3:
Step 1: IMP => Xanthosine 5'-phosphate. IMP + NAD+ + H2O <=> Xanthosine 5'-phosphate + NADH + H+ (R01130, EC 1.1.1.205). Catalysed by IMP dehydrogenase: guaB (GYM46_02350).
Step 2: Xanthosine 5'-phosphate => GMP. ATP + Xanthosine 5'-phosphate + Ammonia <=> AMP + Diphosphate + GMP (R01230, EC 6.3.5.2). Catalysed by GMP synthase (glutamine-hydrolysing): guaA (GYM46_02330). Alternatively: ATP + Xanthosine 5'-phosphate + L-Glutamine + H2O <=> AMP + Diphosphate + GMP + L-Glutamate (R01231, EC 6.3.5.2). Catalysed by GMP synthase (glutamine-hydrolysing): guaA.
Step 3: GMP <=> GDP. ATP + GMP <=> ADP + GDP (R00332, EC 2.7.4.8). Catalysed by guanylate kinase: gmk (GYM46_15690).
Step 4: GDP <=> GTP. ATP + GDP <=> ADP + GTP (R00330, EC 2.7.4.6). Catalysed by nucleoside-diphosphate kinase: ndk.

Reaction sequence 4:
Step 1: UMP <=> UDP. ATP + UMP <=> ADP + UDP (R00158, EC 2.7.4.22). Catalysed by uridylate kinase: GYM46_14790.
Step 2: UDP <=> UTP. ATP + UDP <=> ADP + UTP (R00156, EC 2.7.4.6). Catalysed by nucleoside-diphosphate kinase: ndk.
Step 3: UTP => CTP. ATP + UTP + Ammonia <=> ADP + Orthophosphate + CTP (R00571, EC 6.3.4.2). Catalysed by CTP synthase: GYM46_14915. Alternatively: ATP + UTP + L-Glutamine + H2O <=> ADP + Orthophosphate + CTP + L-Glutamate (R00573, EC 6.3.4.2). Catalysed by CTP synthase: GYM46_14915.
Step 4: CTP <=> CDP. ATP + CDP <=> ADP + CTP (R00570, EC 2.7.4.6). Catalysed by nucleoside-diphosphate kinase: ndk.

Reaction sequence 5:
Step 1: IMP => N6-(1,2-Dicarboxyethyl)-AMP. GTP + IMP + L-Aspartate <=> GDP + Orthophosphate + N6-(1,2-Dicarboxyethyl)-AMP (R01135, EC 6.3.4.4). Catalysed by adenylosuccinate synthase: GYM46_03975.
Step 2: N6-(1,2-Dicarboxyethyl)-AMP => AMP. N6-(1,2-Dicarboxyethyl)-AMP <=> Fumarate + AMP (R01083, EC 4.3.2.2). Catalysed by adenylosuccinate lyase: GYM46_03435.
Step 3: AMP <=> ADP. ATP + AMP <=> 2 ADP (R00127, EC 2.7.4.3). Catalysed by adenylate kinase: GYM46_13540.
Step 4: ADP <=> ATP. ATP + NDP <=> ADP + Nucleoside triphosphate (R00331, EC 2.7.4.6). Catalysed by nucleoside-diphosphate kinase: ndk.

Reaction sequence 6 (genes listed for only part of it):
Step 1: AMP => IMP. Reaction R00181. No gene is listed for this step.
Step 2: IMP => Inosine. IMP + H2O <=> Inosine + Orthophosphate (R01126, EC 3.1.3.5). Catalysed by 5'/3'-nucleotidase: surE (GYM46_00040); 5'-nucleotidase / UDP-sugar diphosphatase: GYM46_10790.
Step 3: From the substrate of step 1: AMP => Adenosine. AMP + H2O <=> Adenosine + Orthophosphate (R00183, EC 3.1.3.5). Catalysed by 5'/3'-nucleotidase: surE; 5'-nucleotidase / UDP-sugar diphosphatase: GYM46_10790.
Step 4: Adenosine => Inosine. Adenosine + H2O <=> Inosine + Ammonia (R01560, EC 3.5.4.4). Catalysed by purine-nucleoside/S-methyl-5'-thioadenosine phosphorylase / adenosine deaminase: pgeF (GYM46_11725).
Step 5: Inosine <=> Hypoxanthine. Inosine + Orthophosphate <=> Hypoxanthine + alpha-D-Ribose 1-phosphate (R01863, EC 2.4.2.1). Catalysed by purine-nucleoside/S-methyl-5'-thioadenosine phosphorylase / adenosine deaminase: pgeF.
Step 6: Hypoxanthine => Xanthine. Reaction R01768 or R01769. No gene is listed for this step.
Step 7: Xanthine => Urate. Reaction R02103 or R02107. No gene is listed for this step.

Reaction sequence 7 (genes listed for only part of it):
Step 1: GMP => Guanosine. GMP + H2O <=> Guanosine + Orthophosphate (R01227, EC 3.1.3.5). Catalysed by 5'/3'-nucleotidase: surE; 5'-nucleotidase / UDP-sugar diphosphatase: GYM46_10790.
Step 2: Guanosine <=> Guanine. Guanosine + Orthophosphate <=> Guanine + alpha-D-Ribose 1-phosphate (R02147, EC 2.4.2.1). Catalysed by purine-nucleoside/S-methyl-5'-thioadenosine phosphorylase / adenosine deaminase: pgeF.
Step 3: Guanine => Xanthine. Reaction R01676. No gene is listed for this step.
Step 4: Xanthine => Urate. Reaction R02103 or R02107. No gene is listed for this step.

Further reactions:
- AMP => Adenine. AMP + H2O <=> Adenine + D-Ribose 5-phosphate (R00182, EC 3.2.2.4). Catalysed by AMP nucleosidase: GYM46_06315.
- Adenine => Hypoxanthine. Adenine + H2O <=> Hypoxanthine + Ammonia (R01244, EC 3.5.4.2). Catalysed by adenine deaminase: GYM46_12815.
- Hypoxanthine => IMP. IMP + Diphosphate <=> Hypoxanthine + 5-Phospho-alpha-D-ribose 1-diphosphate (R01132, EC 2.4.2.8). Catalysed by hypoxanthine phosphoribosyltransferase: GYM46_05965.
- dGTP => Deoxyguanosine. dGTP + H2O <=> Deoxyguanosine + Triphosphate (R01856, EC 3.1.5.1). Catalysed by dGTPase: GYM46_12715.
- dGMP => Deoxyguanosine. dGMP + H2O <=> Deoxyguanosine + Orthophosphate (R01968, EC 3.1.3.5, 3.1.3.89). Catalysed by 5'/3'-nucleotidase: surE; 5'-nucleotidase: GYM46_00890; 5'-nucleotidase / UDP-sugar diphosphatase: GYM46_10790.
- Guanine => GMP. GMP + Diphosphate <=> Guanine + 5-Phospho-alpha-D-ribose 1-diphosphate (R01229, EC 2.4.2.8). Catalysed by hypoxanthine phosphoribosyltransferase: GYM46_05965.
- dGMP <=> dGDP. ATP + dGMP <=> ADP + dGDP (R02090, EC 2.7.4.8). Catalysed by guanylate kinase: gmk.
- UMP => Uridine. UMP + H2O <=> Uridine + Orthophosphate (R00963, EC 3.1.3.5). Catalysed by 5'/3'-nucleotidase: surE; 5'-nucleotidase / UDP-sugar diphosphatase: GYM46_10790.
- Uridine => UMP. ATP + Uridine <=> ADP + UMP (R00964, EC 2.7.1.48). Catalysed by uridine kinase: udk (GYM46_13600).
- Uridine => UMP. GTP + Uridine <=> GDP + UMP (R00968, EC 2.7.1.48). Catalysed by uridine kinase: udk.
- CMP => Cytidine. CMP + H2O <=> Cytidine + Orthophosphate (R00511, EC 3.1.3.5). Catalysed by 5'/3'-nucleotidase: surE; 5'-nucleotidase / UDP-sugar diphosphatase: GYM46_10790.
- Cytidine => CMP. ATP + Cytidine <=> ADP + CMP (R00513, EC 2.7.1.48). Catalysed by uridine kinase: udk.
- CMP <=> CDP. ATP + CMP <=> ADP + CDP (R00512, EC 2.7.4.25). Catalysed by CMP/dCMP kinase: GYM46_10425.
- Cytidine => CMP. GTP + Cytidine <=> GDP + CMP (R00517, EC 2.7.1.48). Catalysed by uridine kinase: udk.
- dUMP => dUDP. ATP + dUMP <=> ADP + dUDP (R02098, EC 2.7.4.9). Catalysed by dTMP kinase: GYM46_16530.
- dUMP => Deoxyuridine. dUMP + H2O <=> Deoxyuridine + Orthophosphate (R02102, EC 3.1.3.5, 3.1.3.89). Catalysed by 5'/3'-nucleotidase: surE; 5'-nucleotidase: GYM46_00890; 5'-nucleotidase / UDP-sugar diphosphatase: GYM46_10790.
- dCMP => Deoxycytidine. dCMP + H2O <=> Deoxycytidine + Orthophosphate (R01664, EC 3.1.3.5, 3.1.3.89). Catalysed by 5'/3'-nucleotidase: surE; 5'-nucleotidase: GYM46_00890; 5'-nucleotidase / UDP-sugar diphosphatase: GYM46_10790.
- dCMP <=> dCDP. ATP + dCMP <=> ADP + dCDP (R01665, EC 2.7.4.25). Catalysed by CMP/dCMP kinase: GYM46_10425.
- dCTP => dUTP. dCTP + H2O <=> dUTP + Ammonia (R02325, EC 3.5.4.13). Catalysed by dCTP deaminase: GYM46_06285.
- dTMP => Thymidine. dTMP + H2O <=> Thymidine + Orthophosphate (R01569, EC 3.1.3.5, 3.1.3.89). Catalysed by 5'/3'-nucleotidase: surE; 5'-nucleotidase: GYM46_00890; 5'-nucleotidase / UDP-sugar diphosphatase: GYM46_10790.
- dTTP => dTMP. dTTP + H2O <=> dTMP + Diphosphate (R11323, EC 3.6.1.9, 3.6.1.-). Catalysed by nucleoside triphosphate diphosphatase: mazG (GYM46_16415); nucleoside triphosphate pyrophosphatase: maf (GYM46_00760), GYM46_07460.
- Adenosine <=> Adenine. Adenosine + Orthophosphate <=> Adenine + alpha-D-Ribose 1-phosphate (R01561, EC 2.4.2.1). Catalysed by purine-nucleoside/S-methyl-5'-thioadenosine phosphorylase / adenosine deaminase: pgeF.
- Xanthine => Xanthosine 5'-phosphate. Xanthosine 5'-phosphate + Diphosphate <=> Xanthine + 5-Phospho-alpha-D-ribose 1-diphosphate (R02142, EC 2.4.2.8). Catalysed by hypoxanthine phosphoribosyltransferase: GYM46_05965.
- Xanthosine 5'-phosphate => Xanthosine. Xanthosine 5'-phosphate + H2O <=> Xanthosine + Orthophosphate (R02719, EC 3.1.3.5). Catalysed by 5'/3'-nucleotidase: surE; 5'-nucleotidase / UDP-sugar diphosphatase: GYM46_10790.
- ATP => AMP. ATP + H2O <=> AMP + Diphosphate (R00087, EC 3.6.1.9). Catalysed by nucleoside triphosphate diphosphatase: mazG.
- ATP => dATP. ATP + Formate <=> dATP + CO2 + H2O (R11634, EC 1.1.98.6). Catalysed by ribonucleoside-triphosphate reductase (formate): GYM46_14165.
- GTP => GMP. GTP + H2O <=> GMP + Diphosphate (R00426, EC 3.6.1.9). Catalysed by nucleoside triphosphate diphosphatase: mazG.
- GTP => dGTP. GTP + Formate <=> dGTP + CO2 + H2O (R11633, EC 1.1.98.6). Catalysed by ribonucleoside-triphosphate reductase (formate): GYM46_14165.
- UTP => UMP. UTP + H2O <=> UMP + Diphosphate (R00662, EC 3.6.1.9, 3.6.1.-). Catalysed by nucleoside triphosphate diphosphatase: mazG; nucleoside triphosphate pyrophosphatase: maf, GYM46_07460.
- UTP => dUTP. UTP + Formate <=> dUTP + CO2 + H2O (R11635, EC 1.1.98.6). Catalysed by ribonucleoside-triphosphate reductase (formate): GYM46_14165.
- CTP => CMP. CTP + H2O <=> CMP + Diphosphate (R00515, EC 3.6.1.9, 3.6.1.-). Catalysed by nucleoside triphosphate diphosphatase: mazG; nucleoside triphosphate pyrophosphatase: maf, GYM46_07460.
- CTP => dCTP. CTP + Formate <=> dCTP + CO2 + H2O (R11636, EC 1.1.98.6). Catalysed by ribonucleoside-triphosphate reductase (formate): GYM46_14165.
- XTP => Xanthosine 5'-phosphate. XTP + H2O <=> Xanthosine 5'-phosphate + Diphosphate (R02720, EC 3.6.1.66). Catalysed by XTP/dITP diphosphohydrolase: rdgB (GYM46_08025).
- dIDP <=> dITP. ATP + dIDP <=> ADP + dITP (R03530, EC 2.7.4.6). Catalysed by nucleoside-diphosphate kinase: ndk.
- dITP => 2'-Deoxyinosine 5'-phosphate. dITP + H2O <=> 2'-Deoxyinosine 5'-phosphate + Diphosphate (R03531, EC 3.6.1.66). Catalysed by XTP/dITP diphosphohydrolase: rdgB.
- 2'-Deoxyinosine 5'-phosphate => Deoxyinosine. 2'-Deoxyinosine 5'-phosphate + H2O <=> Deoxyinosine + Orthophosphate (R12958, EC 3.1.3.5, 3.1.3.89). Catalysed by 5'/3'-nucleotidase: surE; 5'-nucleotidase: GYM46_00890; 5'-nucleotidase / UDP-sugar diphosphatase: GYM46_10790.
- IDP <=> ITP. ATP + IDP <=> ADP + ITP (R00722, EC 2.7.4.6). Catalysed by nucleoside-diphosphate kinase: ndk.
- dAMP <=> dADP. ATP + dAMP <=> ADP + dADP (R01547, EC 2.7.4.3). Catalysed by adenylate kinase: GYM46_13540.
- dAMP => Deoxyadenosine. dAMP + H2O <=> Deoxyadenosine + Orthophosphate (R02088, EC 3.1.3.5, 3.1.3.89). Catalysed by 5'/3'-nucleotidase: surE; 5'-nucleotidase: GYM46_00890; 5'-nucleotidase / UDP-sugar diphosphatase: GYM46_10790.

Name of this pathway: Nucleotide metabolism - Brevundimonas mediterranea
KEGG pathway bmed01232
Class: Pathway map

Modules complete in this genome:
- Adenine ribonucleotide biosynthesis, IMP => ADP,ATP (M00049)
- Guanine ribonucleotide biosynthesis, IMP => GDP,GTP (M00050)
- Pyrimidine ribonucleotide biosynthesis, UMP => UDP/UTP,CDP/CTP (M00052)
- Deoxyribonucleotide biosynthesis, ADP/GDP/CDP/UDP => dATP/dGTP/dCTP/dUTP (M00053)
- Pyrimidine deoxyribonucleotide biosynthesis, UDP => dTTP (M00938)
